A KEGG organism pathway
Organism: Faecalibacterium prausnitzii L2-6 (Prokaryotes > Bacteria > Clostridia > Faecalibacterium)
Genes are placed on KEGG's reference pathway by orthology. The organism may not use every step.

## Reaction sequence 1
1. L-Glutamate => L-Glutamyl 5-phosphate. ATP + L-Glutamate <=> ADP + L-Glutamyl 5-phosphate (R00239, EC 2.7.2.11). Catalysed by glutamate 5-kinase: FP2_20670.
2. L-Glutamyl 5-phosphate => L-Glutamate 5-semialdehyde. L-Glutamate 5-semialdehyde + Orthophosphate + NADP+ <=> L-Glutamyl 5-phosphate + NADPH + H+ (R03313, EC 1.2.1.41). Catalysed by glutamate-5-semialdehyde dehydrogenase: FP2_20680.
3. L-Glutamate 5-semialdehyde <=> (S)-1-Pyrroline-5-carboxylate. L-Glutamate 5-semialdehyde <=> (S)-1-Pyrroline-5-carboxylate + H2O (R03314). Non-enzymatic.
4. (S)-1-Pyrroline-5-carboxylate <=> L-Proline. L-Proline + NADP+ <=> (S)-1-Pyrroline-5-carboxylate + NADPH + H+ (R01251, EC 1.5.1.2). Catalysed by pyrroline-5-carboxylate reductase: FP2_20660.

## Reaction sequence 2 (genes listed for only part of it)
1. L-Arginine => Agmatine. L-Arginine <=> Agmatine + CO2 (R00566, EC 4.1.1.19). Catalysed by arginine decarboxylase: FP2_18110.
2. Agmatine => Putrescine. Agmatine + H2O <=> Putrescine + Urea (R01157, EC 3.5.3.11). Catalysed by agmatinase: FP2_18090.
3. New starting compound: S-Adenosyl-L-methionine => S-Adenosylmethioninamine. Reaction R00178. No gene is listed for this step.
4. S-Adenosylmethioninamine + Putrescine => Spermidine. S-Adenosylmethioninamine + Putrescine <=> 5'-Methylthioadenosine + Spermidine (R01920, EC 2.5.1.16). Catalysed by spermidine synthase: FP2_18100.

## Further reactions
(S)-1-Pyrroline-5-carboxylate <=> L-Proline. L-Proline + NAD+ <=> (S)-1-Pyrroline-5-carboxylate + NADH + H+ (R01248, EC 1.5.1.2). Catalysed by pyrroline-5-carboxylate reductase: FP2_20660.
Agmatine => N1-[(S)-3-amino-3-carboxypropyl]agmatine. N1-[(S)-3-amino-3-carboxypropyl]agmatine + NADP+ + H2O <=> Agmatine + L-Aspartate 4-semialdehyde + NADPH + H+ (R13291, EC 1.5.1.55). Catalysed by carboxyaminopropylagmatine dehydrogenase: FP2_18080.
N1-[(S)-3-amino-3-carboxypropyl]agmatine => N1-(3-Aminopropyl)agmatine. N1-[(S)-3-amino-3-carboxypropyl]agmatine <=> N1-(3-Aminopropyl)agmatine + CO2 (R13284, EC 4.1.1.127). Catalysed by carboxyaminopropylagmatine decarboxylase: FP2_18070.
L-1-Pyrroline-3-hydroxy-5-carboxylate => Hydroxyproline. Hydroxyproline + NAD+ <=> L-1-Pyrroline-3-hydroxy-5-carboxylate + NADH + H+ (R03291, EC 1.5.1.2). Catalysed by pyrroline-5-carboxylate reductase: FP2_20660.
L-1-Pyrroline-3-hydroxy-5-carboxylate => Hydroxyproline. Hydroxyproline + NADP+ <=> L-1-Pyrroline-3-hydroxy-5-carboxylate + NADPH + H+ (R03293, EC 1.5.1.2). Catalysed by pyrroline-5-carboxylate reductase: FP2_20660.
L-erythro-4-Hydroxyglutamate => (4R)-4-Hydroxy-2-oxoglutarate. L-erythro-4-Hydroxyglutamate + 2-Oxoglutarate <=> (4R)-4-Hydroxy-2-oxoglutarate + L-Glutamate (R05052, EC 2.6.1.1). Catalysed by aspartate aminotransferase: FP2_11280.

## Compounds on the reference map, across all species
Peptide; S-Adenosyl-L-methionine; Pyruvate; L-Glutamate; Glyoxylate; L-Arginine; L-Ornithine; Urea; Putrescine; L-Proline; Agmatine; Sarcosine; p-Coumaroyl-CoA; Creatine; Spermidine; 4-Aminobutanoate; Feruloyl-CoA; 5-Aminopentanoate; N-Carbamoylputrescine; L-Aspartate 4-semialdehyde; Nitric oxide; 4-Aminobutyraldehyde; Guanidinoacetate; Spermine; D-Proline; Creatinine; Homocarnosine; 1,3-Diaminopropane; 4-Guanidinobutanoate; N-Carbamoylsarcosine; 5-Amino-2-oxopentanoic acid; S-Adenosylmethioninamine; Hydroxyproline; L-Glutamate 5-semialdehyde; N-Acetyl-L-glutamate 5-semialdehyde; Nopaline; Phosphocreatine; N-Methylhydantoin; 4-Guanidinobutanal; N-Acetylputrescine; 4-Acetamidobutanoate; 4-Guanidinobutanamide; Phosphoguanidinoacetate; L-Glutamyl 5-phosphate; N2-Succinyl-L-arginine; Norspermidine; N2-Succinyl-L-ornithine; 1-Pyrroline-2-carboxylate; 5-Guanidino-2-oxopentanoate; (S)-1-Pyrroline-5-carboxylate; Octopine; L-1-Pyrroline-3-hydroxy-5-carboxylate; trans-3-Hydroxy-L-proline; N-Succinyl-L-glutamate; N-Succinyl-L-glutamate 5-semialdehyde; N(omega)-Hydroxyarginine; N4-Acetylaminobutanal; L-4-Hydroxyglutamate semialdehyde; L-Arginine phosphate; (4R)-4-Hydroxy-2-oxoglutarate; L-erythro-4-Hydroxyglutamate; Feruloylputrescine; gamma-L-Glutamylputrescine; gamma-Glutamyl-gamma-aminobutyraldehyde; 4-(L-gamma-Glutamylamino)butanoate; Carboxyspermidine; Carboxynorspermidine; p-Coumaroylputrescine; cis-3-Hydroxy-L-proline; N1-(3-Aminopropyl)agmatine; N1-[(S)-3-amino-3-carboxypropyl]agmatine

The pathway described above: Arginine and proline metabolism - Faecalibacterium prausnitzii L2-6
KEGG pathway fpr00330
Class: Metabolism > Amino acid metabolism

## Modules complete in this genome
Proline biosynthesis, glutamate => proline (M00015)

## Related pathways
Citrate cycle (TCA cycle); Arginine biosynthesis; Alanine, aspartate and glutamate metabolism; Glycine, serine and threonine metabolism; Cysteine and methionine metabolism; D-Amino acid metabolism; Glutathione metabolism; Glyoxylate and dicarboxylate metabolism; Butanoate metabolism; Pantothenate and CoA biosynthesis
